Phenylalanine metabolism in Bacillus cereus HuA4 10
Subsystem of AGORA2 Bacillus cereus HuA4 10, a genome-scale metabolic model of Bacillus cereus HuA4 10, version 2.01. It holds 20 reactions and 42 genes.

reaction | equation | compartment | EC | gene rule | PMID
3-deoxy-D-arabino-heptulosonate 7-phosphate synthetase | D-Erythrose 4-phosphate + H2O + Phosphoenolpyruvate → 2-Dehydro-3-deoxy-D-arabino-heptonate 7-phosphate + phosphate | cytosol | 4.1.2.15 | unknown genes and IGC_RS12790 | -
3-dehydroquinate synthase | 2-Dehydro-3-deoxy-D-arabino-heptonate 7-phosphate → 3-Dehydroquinate + phosphate | cytosol | 4.2.3.4 | WP_002149345.1 or IGC_RS19670 | -
3-dehydroquinate dehydratase, irreversible | 3-Dehydroquinate → 3-Dehydroshikimate + H2O | cytosol | 4.2.1.10 | IGC_RS06715 or WP_002145788.1 | -
3-Dehydroshikimate hydro-lyase | 3-Dehydroshikimate → Protocatechuate + H2O | cytosol | 4.2.1.118 | WP_002148639.1 | -
shikimate dehydrogenase | 3-Dehydroshikimate + H+ + NADPH ⇌ NADP+ + Shikimate | cytosol | 1.1.1.25 | IGC_RS06050 or WP_002111921.1 | -
shikimate kinase | ATP + Shikimate → ADP + H+ + Shikimate 5-phosphate | cytosol | 2.7.1.71 | 1053206.3.1306_1.peg | -
3-phosphoshikimate 1-carboxyvinyltransferase | Phosphoenolpyruvate + Shikimate 5-phosphate ⇌ 5-O-(1-Carboxyvinyl)-3-phosphoshikimate + phosphate | cytosol | 2.5.1.19 | 1053206.3.2619.peg or 1053206.3.4042.peg | -
chorismate synthase | 5-O-(1-Carboxyvinyl)-3-phosphoshikimate → chorismate + phosphate | cytosol | 4.2.3.5 | 1053206.3.2616_9.peg or 1053206.3.4046_9.peg | -
chorismate mutase | chorismate → Prephenate | cytosol | 5.4.99.5 | 1053206.3.2615_10.peg | -
L-arogenate aminotransferase | L-Arogenate + 2-Oxoglutarate ⇌ L-glutamate + Prephenate | cytosol | - | WP_002149599.1 or IGC_RS20455 | -
Phenylalanine Transaminase | 2-Oxoglutarate + L-phenylalanine ⇌ L-glutamate + keto-phenylpyruvate | cytosol | 2.6.1.1, 2.6.1.42, 2.6.1.5, 2.6.1.57, 2.6.1.58, 2.6.1.9 | 1053206.3.1821_21.peg or 1053206.3.2487_21.peg or 1053206.3.2617_17_20.peg or 1053206.3.2617_17_20.peg or 1053206.3.2841_21.peg or 1053206.3.2896_21.peg or 1053206.3.2961_21.peg or 1053206.3.2971_21.peg or 1053206.3.3588_21.peg or 1053206.3.4015_16_21.peg or 1053206.3.4015_16_21.peg or 1053206.3.4044_17_20.peg or 1053206.3.4044_17_20.peg or 1053206.3.5171_21.peg or 1053206.3.619_21.peg or 1053206.3.624_21.peg | -
D-Phenylalanine:2-oxoglutarate aminotransferase | 2-Oxoglutarate + D-Phenylalanine ⇌ D-Glutamate + keto-phenylpyruvate | cytosol | - | WP_002144820.1 or WP_002148234.1 | -
Phenylpyruvate:Oxygen Oxidoreductase (Hydroxylating, Decarboxylating) | O2 + keto-phenylpyruvate → 2-Hydroxyphenylacetate + CO2 | cytosol | 1.13.11.27 | (IGC_RS25825 or WP_002151375.1) or (IGC_RS25825 or WP_002151375.1) | -
L-arogenate:2-oxoglutarate aminotransferase | L-Arogenate + Oxaloacetate ⇌ L-aspartate + Prephenate | cytosol | 2.6.1.57 | 1053206.3.1821_21.peg or 1053206.3.2487_21.peg or 1053206.3.2617_17_20.peg or 1053206.3.2617_17_20.peg or 1053206.3.2841_21.peg or 1053206.3.2896_21.peg or 1053206.3.2961_21.peg or 1053206.3.2971_21.peg or 1053206.3.3588_21.peg or 1053206.3.4015_16_21.peg or 1053206.3.4015_16_21.peg or 1053206.3.4044_17_20.peg or 1053206.3.4044_17_20.peg or 1053206.3.5171_21.peg or 1053206.3.619_21.peg or 1053206.3.624_21.peg | -
prephenate dehydratase | H+ + Prephenate → CO2 + H2O + keto-phenylpyruvate | cytosol | 4.2.1.51 | 1053206.3.1108_13.peg | -
3,4-dihydroxy-L-phenylalanine:oxygen oxidoreductase (deaminating) | 2 L-dopa ⇌ 2 3-(4-hydroxyphenyl)pyruvate + 2 Ammonium | cytosol | - | WP_002149586.1 | -
HMR_6802 | N-methyltyraminium + S-Adenosyl-L-methionine → Hordenine + S-Adenosyl-L-homocysteine + H+ | cytosol | 2.1.1.- | WP_002149803.1 or IGC_RS21165 | -
2-oxopent-4-enoate hydratase | H2O + 2-Oxopent-4-enoate → 4-Hydroxy-2-oxopentanoate | cytosol | 4.2.1.80 | WP_002148504.1 | -
4-hydroxy-2-oxopentanoate aldolase | 4-Hydroxy-2-oxopentanoate → Acetaldehyde + Pyruvate | cytosol | 4.1.3.39 | (WP_002148502.1 or IGC_RS17065) or (IGC_RS17065 or WP_002148502.1) | -
L-Phenylalanine ammonia-lyase | L-phenylalanine ⇌ trans-Cinnamate + Ammonium | cytosol | - | IGC_RS09675 or WP_002146278.1 | -

Genes: 1053206.3.2615_10.peg, 1053206.3.2616_9.peg, 1053206.3.4046_9.peg, IGC_RS12790, WP_002149586.1, WP_002149345.1, IGC_RS19670, IGC_RS06715, WP_002145788.1, WP_002148639.1, WP_002149803.1, IGC_RS21165, WP_002148502.1, IGC_RS17065, WP_002149599.1, IGC_RS20455, 1053206.3.1821_21.peg, 1053206.3.2487_21.peg, 1053206.3.2617_17_20.peg, 1053206.3.2841_21.peg, 1053206.3.2896_21.peg, 1053206.3.2961_21.peg, 1053206.3.2971_21.peg, 1053206.3.3588_21.peg, 1053206.3.4015_16_21.peg, 1053206.3.4044_17_20.peg, 1053206.3.5171_21.peg, 1053206.3.619_21.peg, 1053206.3.624_21.peg, WP_002148504.1, WP_002144820.1, WP_002148234.1, 1053206.3.1108_13.peg, IGC_RS25825, WP_002151375.1, 1053206.3.2619.peg, 1053206.3.4042.peg, IGC_RS09675, WP_002146278.1, IGC_RS06050, WP_002111921.1, 1053206.3.1306_1.peg